Entner-Doudoroff pathway II (non-phosphorylative) in Haemophilus parainfluenzae ATCC 33392
Subsystem of Generated by homology with MetaCyc database (JunGeng/Microbiota-D3), a genome-scale metabolic model of Haemophilus parainfluenzae ATCC 33392. It holds 3 reactions and 3 genes.

- ATP + (R)-glycerate => 2-phospho-D-glycerate + ADP + H+ in the system. glycerate 2-kinase (EC 2.7.1.165), encoded by I6H57_RS00345 [WP_005695269.1].
- 2-phospho-D-glycerate <=> phosphoenolpyruvate + H2O in the system. enolase;phosphoglycerate enolase;phosphopyruvate hydratase (EC 4.2.1.11), encoded by eno [WP_005627703.1].
- ADP + phosphoenolpyruvate + H+ => ATP + pyruvate in the system. pyruvate kinase (EC 2.7.1.40), encoded by pyk [WP_032822712.1].

Genes: I6H57_RS00345, eno, pyk